Redox Metabolism in an organism or community that the file does not name
Subsystem of SRR9219868.asm1 (Gibbons-Lab/2021_microbiome_course_data), a genome-scale metabolic model of an organism or community that the file does not name. It holds 5 reactions and 9 genes.
The model file names no subsystems; reactions are grouped by the subsystem or pathway that their identifiers have in BiGG, VMH, KEGG or MetaCyc, so a group may be only a fragment of its pathway.

1. Aldehyde dehydrogenase  formaldehyde  NAD (ALDD1), EC 1.2.1.46
   Formaldehyde + H2O + Nicotinamide adenine dinucleotide => Formate + 2 H+ + Nicotinamide adenine dinucleotide - reduced  (cytosol)
   Genes: k141_264_51 or k141_86_82 or k141_91_5

2. CYTBD2
   2 H+ [cytosol] + Menaquinol 8 [cytosol] + 0.5 O2 [cytosol] => H2O [cytosol] + 2 H+ [extracellular space] + Menaquinone 8 [cytosol]
   Genes: k141_124_12 and k141_139_142 and k141_213_149

3. Formyl coa hydrolase (FCOAH2), EC 3.1.2.10
   Formyl-CoA(4-) + H2O => Coenzyme A + Formate + H+  (cytosol)
   Genes: k141_239_9

4. CMCBTFL
   Carboxymycobactin T (R=8 carbon, final carbon is carboxyl group) [cytosol] + Iron (Fe3+) [extracellular space] => Iron(III) chelated carboxymycobactin T (R=8 carbon, final carbon is carboxyl group) [cytosol]
   Genes: k141_142_8 and k141_142_9

5. CMCBTFU
   Iron(III) chelated carboxymycobactin T (R=8 carbon, final carbon is carboxyl group) => Carboxymycobactin T (R=8 carbon, final carbon is carboxyl group) + Iron (Fe3+) + H+  (cytosol)
   Genes: k141_142_8 and k141_142_9

Genes: k141_264_51, k141_86_82, k141_91_5, k141_142_8, k141_142_9, k141_124_12, k141_139_142, k141_213_149, k141_239_9